Butanoate metabolism in an organism or community that the file does not name
Subsystem of Skeletal Muscle ['T3(81403)'] (ACabbia/tissueModels-distance), a genome-scale metabolic model of an organism or community that the file does not name. It holds 3 reactions and 9 genes.
The model file names no subsystems; reactions are grouped by the subsystem or pathway that their identifiers have in BiGG, VMH, KEGG or MetaCyc, so a group may be only a fragment of its pathway.

1. acyl-CoA dehydrogenase (butanoyl-CoA), mitochondrial (ACOAD1fm), EC 1.3.3.6, 1.3.8.1, 1.3.8.7
   butyryl-CoA(4-) + FAD → crotonoyl-CoA(4-) + FADH2(2-)  (mitochondrion)
   Genes: HGNC:21497 or HGNC:21597 or HGNC:30211 or HGNC:87 or HGNC:89 or HGNC:90 or HGNC:91

2. 3-hydroxybutyryl-CoA dehydratase, mitochondrial (3HBCDm), EC 4.2.1.55
   crotonoyl-CoA(4-) + water ⇌ (R)-3-hydroxybutanoyl-CoA(4-)  (mitochondrion)
   Genes: HGNC:23408

3. (R)-3-Hydroxybutanoate:NAD+ oxidoreductase (BDHm), EC 1.1.1.30
   (R)-3-hydroxybutyrate + NAD(1-) ⇌ acetoacetate + proton + NADH(2-)  (mitochondrion)
   Genes: HGNC:1027